Escherichia_coli_O157:H7_str._Sakai_Metacyc (JunGeng/Microbiota-D3): GDP-mannose biosynthesis
Organism: Escherichia coli O157:H7 str. Sakai
4 reactions and 4 genes.

reaction | equation | compartment | EC | gene rule | PMID
2.7.7.13-RXN: GDP-D-mannose pyrophosphorylase;mannose-1-phosphate-guanyltransferase;mannose-1-phosphate guanylyltransferase | GTP + alpha-D-mannose 1-phosphate + H+ → GDP-alpha-D-mannose + diphosphate | system | 2.7.7.13 | cpsB [NP_310863.1] or cpsB [NP_310881.1] | -
PHOSMANMUT-RXN: phosphomannomutase;phosphomannose mutase | alpha-D-mannose 1-phosphate ⇌ D-mannose-6-phosphate | system | 5.4.2.8 | cpsG [NP_310862.1] or cpsG [NP_310880.1] | -
MANNPISOM-RXN: phosphomannose isomerase;mannose-6-phosphate isomerase | D-mannose-6-phosphate ⇌ beta-D-fructofuranose 6-phosphate | system | 5.3.1.8 | manA [NP_310346.1] | -
PGLUCISOM-RXN: phosphohexose isomerase;phosphoglucose isomerase;glucose-6-phosphate isomerase;Glucose-6-phosphate isomerase;glucose 6-phosphate isomerase | D-glucose-6-phosphate ⇌ beta-D-fructofuranose 6-phosphate | system | 5.3.1.9 | pgi [NP_313035.1] | -

Genes: cpsB, cpsG, pgi, manA